One carbon pool by folate in an organism or community that the file does not name
Subsystem of 2014_12_1_keggIDs_in_common (marichards/methanococcus), a genome-scale metabolic model of an organism or community that the file does not name. It holds 3 reactions and 1 gene.
The model file names no subsystems; reactions are grouped by the subsystem or pathway that their identifiers have in BiGG, VMH, KEGG or MetaCyc, so a group may be only a fragment of its pathway.

1. 5,6,7,8-Tetrahydrofolate:NADP+ oxidoreductase (rxn00686_c0), EC 1.5.1.3
   H + NADPH + Dihydrofolate → NADP + Tetrahydrofolate  (cytosol)

2. 5-methyltetrahydrofolate:NAD+ oxidoreductase (rxn04954_c0), EC 1.5.1.20
   H + NADH + 5-10-Methylenetetrahydrofolate → NAD + 5-Methyltetrahydrofolate  (cytosol)
   Genes: mmp0981

3. dihydrofolate reductase (rxn12649_c0), EC 1.5.1.3
   2 H + 2 NADPH + Folate → 2 NADP + Tetrahydrofolate  (cytosol)